reduced_model_ZeLa_P2_Bio145 (LewisLabUCSD/iCHO3K): NUCLEOTIDE METABOLISM
Organism: an organism or community that the file does not name
183 reactions and 165 genes.

1. adenylate kinase, EC 2.7.4.3
   atp c10h12n5o13p3 + amp c10h12n5o7p ⇌ 2 adp c10h12n5o10p2  (cytosol)
   Genes: Cmpk1 or Ak1 or Ak5 or Ak7 or Ak8 or Ak9 or LOC100774576

2. adenylate kinase, mitochondrial, EC 2.7.4.3
   atp c10h12n5o13p3 + amp c10h12n5o7p ⇌ 2 adp c10h12n5o10p2  (mitochondrion)
   Genes: Ak2 or Ak3 or LOC100774512 or Ak4

3. adentylate kinase (GTP), EC 2.7.4.10, 2.7.4.4
   amp c10h12n5o7p + gtp c10h12n5o14p3 ⇌ adp c10h12n5o10p2 + gdp c10h12n5o11p2  (cytosol)
   Genes: Ak5 or Ak7 or Ak8

4. adentylate kinase (GTP), EC 2.7.4.10, 2.7.4.4
   gtp c10h12n5o14p3 + amp c10h12n5o7p ⇌ adp c10h12n5o10p2 + gdp c10h12n5o11p2  (mitochondrion)
   Genes: Ak3

5. adenylate cyclase, EC 4.6.1.1
   atp c10h12n5o13p3 → diphosphate + camp c10h11n5o6p  (cytosol)
   Genes: Adcy1 or Adcy2 or Adcy3 or Adcy4 or Adcy5 or Adcy6 or Adcy7 or Adcy9 or Adcy10 or LOC113837458

6. 3',5'-cyclic-nucleotide phosphodiesterase, EC 3.1.4.17, 3.1.4.53
   h2o + camp c10h11n5o6p → amp c10h12n5o7p + H+  (cytosol)
   Genes: Pde1b or Pde2a or Pde10a or Pde7b or Pde4d or Pde8b or LOC100756511 or Pde4a or Pde8a or Pde7a or Pde1a or Pde4c or Pde3a or Pde4b or Pde1c or Pde3b

7. adenosine kinase, mitochondrial, EC 2.7.1.20, 2.7.1.74
   atp c10h12n5o13p3 + adenosine → H+ + adp c10h12n5o10p2 + amp c10h12n5o7p  (mitochondrion)

8. adenosine kinase, nucleus, EC 2.7.1.20, 2.7.1.74
   atp c10h12n5o13p3 + adenosine → H+ + adp c10h12n5o10p2 + amp c10h12n5o7p  (nucleus)
   Genes: Adk

9. ADPribose diphosphatase, EC 3.6.1.13
   h2o + adpribose c15h21n5o14p2 → amp c10h12n5o7p + 2 H+ + alpha-d-ribose 5-phosphate  (cytosol)
   Genes: Nudt5 or Adprm

10. Adenosine monophosphate deaminase, EC 3.5.4.17, 3.5.4.6
   amp c10h12n5o7p + H+ + h2o → ammonium + imp c10h11n4o8p  (cytosol)
   Genes: Ampd2 or Ampd1 or Ampd3

11. adenylosuccinate synthase, EC 6.3.4.4
   l-aspartate(1-) + gtp c10h12n5o14p3 + imp c10h11n4o8p → 2 H+ + phosphate + gdp c10h12n5o11p2 + n6-(1,2-dicarboxyethyl)-amp  (cytosol)
   Genes: Adss2 or Adss1

12. adenylosuccinate lyase
   n6-(1,2-dicarboxyethyl)-amp → fumarate + amp c10h12n5o7p  (cytosol)
   Genes: Adsl

13. IMP dehydrogenase, EC 1.1.1.205
   h2o + NAD+ + imp c10h11n4o8p → H+ + NADH + xanthosine 5'-phosphate  (cytosol)
   Genes: Impdh1 or Impdh2

14. GMP synthase, EC 6.3.5.2
   atp c10h12n5o13p3 + h2o + l-glutamine + xanthosine 5'-phosphate → amp c10h12n5o7p + 2 H+ + diphosphate + l-glutamate(1-) + gmp c10h12n5o8p  (cytosol)
   Genes: Gmps

15. guanylate kinase (GMP:ATP), EC 2.7.4.8
   atp c10h12n5o13p3 + gmp c10h12n5o8p ⇌ adp c10h12n5o10p2 + gdp c10h12n5o11p2  (cytosol)
   Genes: Guk1

16. GMP reductase, EC 1.7.1.7
   2 H+ + NADPH + gmp c10h12n5o8p → ammonium + NADP+ + imp c10h11n4o8p  (cytosol)
   Genes: Gmpr2 or Gmpr

17. 5'-nucleotidase (GMP), EC 3.1.3.5
   h2o + gmp c10h12n5o8p → phosphate + guanosine  (cytosol)
   Genes: Nt5c2 or Nt5c or Nt5c1b or Nt5c1a or Nt5c3a or Nt5e

18. Guanosine aminohydrolase EC:3.5.4.15
   H+ + h2o + guanosine → ammonium + xanthosine  (cytosol)

19. purine-nucleoside phosphorylase (Xanthosine), EC 2.4.2.-, 2.4.2.1
   phosphate + xanthosine ⇌ alpha-d-ribose 1-phosphate + xanthine  (cytosol)
   Genes: Pnp

20. purine-nucleoside phosphorylase (Adenosine), EC 2.4.2.1
   phosphate + adenosine ⇌ adenine + alpha-d-ribose 1-phosphate  (cytosol)
   Genes: Pnp

21. 5'-nucleotidase (XMP), EC 3.1.3.5
   h2o + xanthosine 5'-phosphate → phosphate + xanthosine  (cytosol)
   Genes: Nt5c2 or Nt5c or Nt5c1b or Nt5c1a or Nt5c3a or Nt5e

22. ATP diphosphohydrolase, EC 3.6.1.5
   2 h2o + atp c10h12n5o13p3 → 2 H+ + 2 phosphate + amp c10h12n5o7p  (extracellular space)
   Genes: Entpd3 or Entpd2 or Entpd5 or Entpd1 or Entpd6 or Entpd3

23. ATP diphosphohydrolase, EC 3.1.3, 3.1.3.2, 3.6.1.15
   h2o + adp c10h12n5o10p2 → H+ + phosphate + amp c10h12n5o7p  (extracellular space)
   Genes: Entpd3 or Entpd2 or Entpd5 or Entpd1 or Entpd6 or Entpd8

24. 3',5'-bisphosphate nucleotidase, EC 3.1.3.7, 3.1.3.97
   h2o + adenosine 3',5'-bismonophosphate → amp c10h12n5o7p + phosphate  (cytosol)
   Genes: Bpnt1

25. ATPcytidine 5-phosphotransferase, EC 2.7.1.213, 2.7.1.48
   atp c10h12n5o13p3 + cytidine → H+ + adp c10h12n5o10p2 + cmp c9h12n3o8p  (cytosol)
   Genes: Uck1 or Uck2

26. cytidylate kinase (CMP), EC 2.7.4.14, 2.7.4.25
   atp c10h12n5o13p3 + cmp c9h12n3o8p ⇌ adp c10h12n5o10p2 + cdp c9h12n3o11p2  (cytosol)
   Genes: Cmpk1 or Ak9 or Ak7 or Ak8

27. cytidylate kinase (CMP,dGTP)
   dgtp c10h12n5o13p3 + cmp c9h12n3o8p ⇌ cdp c9h12n3o11p2 + dgdp c10h12n5o10p2  (cytosol)
   Genes: Cmpk1

28. cytidylate kinase (CMP)(GTP)
   gtp c10h12n5o14p3 + cmp c9h12n3o8p ⇌ gdp c10h12n5o11p2 + cdp c9h12n3o11p2  (cytosol)
   Genes: Cmpk1 or Ak9 or Ak5 or Ak7 or Ak8

29. cytidylate kinase (dCMP)
   ctp c9h12n3o14p3 + dcmp c9h12n3o7p ⇌ cdp c9h12n3o11p2 + dcdp c9h12n3o10p2  (cytosol)
   Genes: Cmpk1

30. cytidylate kinase (CMP,CTP)
   ctp c9h12n3o14p3 + cmp c9h12n3o8p ⇌ 2 cdp c9h12n3o11p2  (cytosol)
   Genes: Cmpk1

31. cytidylate kinase (CMP,UTP)
   Uridine 5'-triphosphate + cmp c9h12n3o8p ⇌ udp c9h11n2o12p2 + cdp c9h12n3o11p2  (cytosol)
   Genes: Cmpk1

32. cytidylate kinase (CMP,dATP)
   datp c10h12n5o12p3 + cmp c9h12n3o8p ⇌ cdp c9h12n3o11p2 + dadp c10h12n5o9p2  (cytosol)
   Genes: Cmpk1

33. cytidylate kinase (CMP,dCTP)
   cmp c9h12n3o8p + dctp c9h12n3o13p3 ⇌ cdp c9h12n3o11p2 + dcdp c9h12n3o10p2  (cytosol)
   Genes: Cmpk1

34. Polyribonucleotide Nucleotidyltransferase
   0.18 adp c10h12n5o10p2 + 0.34 gdp c10h12n5o11p2 + 0.18 udp c9h11n2o12p2 + 0.3 cdp c9h12n3o11p2 → phosphate + rna  (cytosol)
   Genes: Pnpt1

35. Exodeoxyribonuclease Iii
   h2o + rna → 0.18 amp c10h12n5o7p + 0.18 ump c9h11n2o9p + 0.3 cmp c9h12n3o8p + 0.34 gmp c10h12n5o8p  (cytosol)
   Genes: Rad1 or Rad9a or Trex2 or Trex1

36. dUTP:cytidine 5-phosphotransferase
   cytidine + dutp c9h11n2o14p3 ⇌ H+ + cmp c9h12n3o8p + dudp c9h11n2o11p2  (cytosol)
   Genes: Uck1 or Uck2

37. nucleoside-diphosphatase (dUDP), EC 3.6.1.23
   h2o + dudp c9h11n2o11p2 → H+ + phosphate + dump c9h11n2o8p  (cytosol)
   Genes: Dtymk

38. thymidylate synthase, EC 2.1.1.45
   5,10-methylenetetrahydrofolate + dump c9h11n2o8p → 7,8-dihydrofolate + dtmp c10h13n2o8p  (cytosol)
   Genes: Tyms

39. 2-deoxynucleoside 5-phosphate N-hydrolase
   2 h2o + dtmp c10h13n2o8p → d-ribitol 5-phosphate + thymine c5h6n2o2  (cytosol)
   Genes: Dnph1

40. dTMP kinase, EC 2.7.4.12, 2.7.4.13, 2.7.4.9
   atp c10h12n5o13p3 + dtmp c10h13n2o8p ⇌ adp c10h12n5o10p2 + dtdp c10h13n2o11p2  (cytosol)
   Genes: Dtymk

41. nucleoside-diphosphate kinase (ATP:dTDP), EC 2.7.4.6
   atp c10h12n5o13p3 + dtdp c10h13n2o11p2 ⇌ adp c10h12n5o10p2 + dttp c10h13n2o14p3  (cytosol)
   Genes: LOC100765627 or Nme7 or Nme3 or Ak9

42. dTTP diphosphatase
   h2o + dttp c10h13n2o14p3 → H+ + diphosphate + dtmp c10h13n2o8p  (cytosol)
   Genes: Dctpp1

43. uridylate kinase (dUMP)
   atp c10h12n5o13p3 + dump c9h11n2o8p ⇌ adp c10h12n5o10p2 + dudp c9h11n2o11p2  (cytosol)
   Genes: Cmpk1 or Dtymk

44. Nucleoside-diphosphate kinase (ATP:dUDP), EC 2.7.4.6
   atp c10h12n5o13p3 + dudp c9h11n2o11p2 ⇌ adp c10h12n5o10p2 + dutp c9h11n2o14p3  (cytosol)
   Genes: LOC100765627 or Nme7 or Nme3 or Ak9

45. dUTP:uridine 5-phosphotransferase Pyrimidine metabolism EC:2.7.1.48
   dutp c9h11n2o14p3 + uridine ⇌ H+ + ump c9h11n2o9p + dudp c9h11n2o11p2  (cytosol)
   Genes: Uck2 or Uck1 or Uckl1

46. UMP kinase, EC 2.7.4.14, 2.7.4.22, 2.7.4.4
   atp c10h12n5o13p3 + ump c9h11n2o9p ⇌ adp c10h12n5o10p2 + udp c9h11n2o12p2  (cytosol)
   Genes: Cmpk1

47. cytidylate kinase (dCMP,UTP)
   Uridine 5'-triphosphate + dcmp c9h12n3o7p ⇌ udp c9h11n2o12p2 + dcdp c9h12n3o10p2  (cytosol)
   Genes: Cmpk1

48. cytidylate kinase (dCMP,dGTP)
   dgtp c10h12n5o13p3 + dcmp c9h12n3o7p ⇌ dgdp c10h12n5o10p2 + dcdp c9h12n3o10p2  (cytosol)
   Genes: Cmpk1

49. cytidylate kinase (dCMP,dCTP)
   dctp c9h12n3o13p3 + dcmp c9h12n3o7p ⇌ 2 dcdp c9h12n3o10p2  (cytosol)
   Genes: Cmpk1

50. cytidylate kinase (dCMP,dATP)
   datp c10h12n5o12p3 + dcmp c9h12n3o7p ⇌ dadp c10h12n5o9p2 + dcdp c9h12n3o10p2  (cytosol)
   Genes: Cmpk1

51. adenylate kinase (d form)
   datp c10h12n5o12p3 + damp c10h12n5o6p ⇌ 2 dadp c10h12n5o9p2  (cytosol)
   Genes: Cmpk1 or Ak5

52. deoxyadenylate kinase
   atp c10h12n5o13p3 + damp c10h12n5o6p ⇌ adp c10h12n5o10p2 + dadp c10h12n5o9p2  (cytosol)
   Genes: Cmpk1 or Ak1 or Ak5 or Ak7 or Ak8 or Ak9

53. deoxyadenylate kinase (GTP)
   gtp c10h12n5o14p3 + damp c10h12n5o6p ⇌ gdp c10h12n5o11p2 + dadp c10h12n5o9p2  (cytosol)
   Genes: Cmpk1

54. Nucleoside-diphosphate kinase (ATP:dADP), EC 2.7.4.6
   atp c10h12n5o13p3 + dadp c10h12n5o9p2 ⇌ adp c10h12n5o10p2 + datp c10h12n5o12p3  (cytosol)
   Genes: LOC100765627 or Nme7 or Nme3 or Ak9

55. dATP diphosphatase
   h2o + datp c10h12n5o12p3 → H+ + diphosphate + damp c10h12n5o6p  (cytosol)
   Genes: Dctpp1

56. 2-deoxynucleoside 5-phosphate N-hydrolase
   2 h2o + damp c10h12n5o6p → adenine + d-ribitol 5-phosphate  (cytosol)
   Genes: Dnph1

57. 5'-nucleotidase (dAMP), EC 3.1.3.5, 3.1.3.89
   h2o + damp c10h12n5o6p → phosphate + deoxyadenosine  (cytosol)
   Genes: Nt5c2 or Nt5c or Nt5c1b or Nt5c1a or Nt5c3a or Nt5e

58. Deoxyadenosine deaminase, EC 3.5.4.4
   H+ + h2o + deoxyadenosine → ammonium + deoxyinosine  (cytosol)
   Genes: Ada

59. deoxyadenosine kinase, EC 2.7.1.145, 2.7.1.74, 2.7.1.76
   atp c10h12n5o13p3 + deoxyadenosine → H+ + adp c10h12n5o10p2 + damp c10h12n5o6p  (cytosol)
   Genes: Adk

60. UMP kinase (dATP)
   datp c10h12n5o12p3 + ump c9h11n2o9p ⇌ udp c9h11n2o12p2 + dadp c10h12n5o9p2  (cytosol)
   Genes: Cmpk1

61. nucleoside-diphosphatase (UDP), EC 3.1.3.2, 3.6.1.5, 3.6.1.6
   h2o + udp c9h11n2o12p2 → H+ + phosphate + ump c9h11n2o9p  (cytosol)
   Genes: Nudt16

62. UMP kinase (CTP)
   ctp c9h12n3o14p3 + ump c9h11n2o9p ⇌ udp c9h11n2o12p2 + cdp c9h12n3o11p2  (cytosol)
   Genes: Cmpk1

63. nucleoside-diphosphate kinase (ATP:CDP), EC 2.7.4.6
   atp c10h12n5o13p3 + cdp c9h12n3o11p2 ⇌ adp c10h12n5o10p2 + ctp c9h12n3o14p3  (cytosol)
   Genes: LOC100765627 or Nme7 or Nme3 or Ak9

64. Dna-Directed Rna Polymerase
   0.18 atp c10h12n5o13p3 + 0.34 gtp c10h12n5o14p3 + 0.3 ctp c9h12n3o14p3 + 0.18 Uridine 5'-triphosphate → diphosphate + rna  (cytosol)
   Genes: LOC100766101 or Polr3b or Ripor1 or Polr2b or Polr3e or Polr1h or Polr1a or Tut7 or LOC100773010 or Polr2e or Polrmt or Polr2f or Polr2c or LOC100765719 or Polr3g or Papolg or Polr3gl or Polr1b or Polr3f or Tut4 or Polr1e or Polr2d or Polr2k or Polr3a or Tut1 or LOC100765374 or Polr2h or Tent2 or Polr2g or Polr3d or Polr1c or LOC100761930 or Nqo1 or Polr2a or Polr3c or Polr1d or Papolb

65. ribonucleoside-diphosphate reductase (CDP), EC 1.17.4.1
   reduced thioredoxin + cdp c9h12n3o11p2 → h2o + oxidized thioredoxin + dcdp c9h12n3o10p2  (cytosol)
   Genes: Rrm1 and (Rrm2b or Rrm2)

66. cytidylate kinase (dCMP), EC 2.7.4.13, 2.7.4.14, 2.7.4.25
   atp c10h12n5o13p3 + dcmp c9h12n3o7p ⇌ adp c10h12n5o10p2 + dcdp c9h12n3o10p2  (cytosol)
   Genes: Cmpk1 or Ak9 or Ak7 or Ak8

67. cytidylate kinase (dCMP)(GTP)
   gtp c10h12n5o14p3 + dcmp c9h12n3o7p ⇌ gdp c10h12n5o11p2 + dcdp c9h12n3o10p2  (cytosol)
   Genes: Cmpk1 or Ak5 or Ak7 or Ak8

68. nucleoside-diphosphatase (dCDP), EC 3.6.1.12, 3.6.1.6
   h2o + dcdp c9h12n3o10p2 → H+ + phosphate + dcmp c9h12n3o7p  (cytosol)
   Genes: Dctpp1

69. 2-deoxynucleoside 5-phosphate N-hydrolase
   2 h2o + dcmp c9h12n3o7p → d-ribitol 5-phosphate + cytosine  (cytosol)
   Genes: Dnph1

70. nucleoside-diphosphate kinase (ATP:dCDP), EC 2.7.4.6
   atp c10h12n5o13p3 + dcdp c9h12n3o10p2 ⇌ adp c10h12n5o10p2 + dctp c9h12n3o13p3  (cytosol)
   Genes: LOC100765627 or Nme7 or Nme3 or Ak9

71. dCTP diphosphatase
   h2o + dctp c9h12n3o13p3 → H+ + diphosphate + dcmp c9h12n3o7p  (cytosol)
   Genes: Dctpp1

72. UMP kinase (dCTP)
   ump c9h11n2o9p + dctp c9h12n3o13p3 ⇌ udp c9h11n2o12p2 + dcdp c9h12n3o10p2  (cytosol)
   Genes: Cmpk1

73. nucleoside-diphosphate kinase (ATP:UDP), EC 2.7.4.6
   atp c10h12n5o13p3 + udp c9h11n2o12p2 ⇌ adp c10h12n5o10p2 + Uridine 5'-triphosphate  (cytosol)
   Genes: LOC100765627 or Nme7 or Nme3 or Ak9

74. CTP synthase (NH4), EC 6.3.4.2
   atp c10h12n5o13p3 + ammonium + Uridine 5'-triphosphate → 2 H+ + phosphate + adp c10h12n5o10p2 + ctp c9h12n3o14p3  (cytosol)
   Genes: Ctps1 or Ctps2

75. UMP kinase (UTP)
   Uridine 5'-triphosphate + ump c9h11n2o9p ⇌ 2 udp c9h11n2o12p2  (cytosol)
   Genes: Cmpk1

76. ribonucleoside-diphosphate reductase (UDP), EC 1.17.4.1
   reduced thioredoxin + udp c9h11n2o12p2 → h2o + oxidized thioredoxin + dudp c9h11n2o11p2  (cytosol)
   Genes: Rrm1 and (Rrm2b or Rrm2)

77. thioredoxin reductase (NADPH), EC 1.6.4.5, 1.8.1.9
   H+ + NADPH + oxidized thioredoxin → NADP+ + reduced thioredoxin  (cytosol)
   Genes: Txnrd1 or Txnrd3

78. ribonucleoside-diphosphate reductase (ADP), EC 1.17.4.1
   adp c10h12n5o10p2 + reduced thioredoxin → h2o + oxidized thioredoxin + dadp c10h12n5o9p2  (cytosol)
   Genes: Rrm1 and (Rrm2b or Rrm2)

79. ribonucleoside-diphosphate reductase (GDP), EC 1.17.4.1
   reduced thioredoxin + gdp c10h12n5o11p2 → h2o + oxidized thioredoxin + dgdp c10h12n5o10p2  (cytosol)
   Genes: Rrm1 and (Rrm2b or Rrm2)

80. deoxyguanylate kinase (dGMP:ATP), EC 2.7.4.12, 2.7.4.13, 2.7.4.8
   atp c10h12n5o13p3 + dgmp c10h12n5o7p ⇌ adp c10h12n5o10p2 + dgdp c10h12n5o10p2  (cytosol)
   Genes: Guk1

81. Nucleoside-diphosphate kinase (ATP:dGDP), EC 2.7.4.6
   atp c10h12n5o13p3 + dgdp c10h12n5o10p2 ⇌ adp c10h12n5o10p2 + dgtp c10h12n5o13p3  (cytosol)
   Genes: LOC100765627 or Nme7 or Nme3 or Ak9

82. UMP kinase (dGTP)
   dgtp c10h12n5o13p3 + ump c9h11n2o9p ⇌ udp c9h11n2o12p2 + dgdp c10h12n5o10p2  (cytosol)
   Genes: Cmpk1

83. UMP kinase (GTP)
   gtp c10h12n5o14p3 + ump c9h11n2o9p ⇌ gdp c10h12n5o11p2 + udp c9h11n2o12p2  (cytosol)
   Genes: Cmpk1

84. cytidine kinase (GTP), EC 2.7.1.213, 2.7.1.48
   gtp c10h12n5o14p3 + cytidine → H+ + gdp c10h12n5o11p2 + cmp c9h12n3o8p  (cytosol)
   Genes: Uck1 or Uck2

85. cytidine kinase (ATP), mitochondrial, EC 2.7.1.213, 2.7.1.48
   atp c10h12n5o13p3 + cytidine → H+ + adp c10h12n5o10p2 + cmp c9h12n3o8p  (mitochondrion)

86. cytidylate kinase (CMP),mitochondrial, EC 2.7.4.14, 2.7.4.25
   atp c10h12n5o13p3 + cmp c9h12n3o8p ⇌ adp c10h12n5o10p2 + cdp c9h12n3o11p2  (mitochondrion)
   Genes: Cmpk2

87. nucleoside-diphosphate kinase (ATP:CDP), mitochondrial, EC 2.7.4.6
   atp c10h12n5o13p3 + cdp c9h12n3o11p2 ⇌ adp c10h12n5o10p2 + ctp c9h12n3o14p3  (mitochondrion)
   Genes: Nme6 or Nme4 or Nme3

88. cytidylate kinase (CMP),nuclear, EC 2.7.4.14, 2.7.4.25
   atp c10h12n5o13p3 + cmp c9h12n3o8p ⇌ adp c10h12n5o10p2 + cdp c9h12n3o11p2  (nucleus)
   Genes: Cmpk1 or Ak9 or Ak7 or Ak8

89. cytidylate kinase (CMP,dGTP),nuclear
   dgtp c10h12n5o13p3 + cmp c9h12n3o8p ⇌ cdp c9h12n3o11p2 + dgdp c10h12n5o10p2  (nucleus)
   Genes: Cmpk1

90. cytidylate kinase (CMP),nuclear
   gtp c10h12n5o14p3 + cmp c9h12n3o8p ⇌ cdp c9h12n3o11p2 + gdp c10h12n5o11p2  (nucleus)
   Genes: Cmpk1 or Ak9 or Ak5 or Ak8

91. cytidylate kinase (dCMP,CTP),nuclear
   ctp c9h12n3o14p3 + dcmp c9h12n3o7p ⇌ cdp c9h12n3o11p2 + dcdp c9h12n3o10p2  (nucleus)
   Genes: Cmpk1

92. cytidylate kinase (CMP,CTP),nuclear
   ctp c9h12n3o14p3 + cmp c9h12n3o8p ⇌ 2 cdp c9h12n3o11p2  (nucleus)
   Genes: Cmpk1

93. cytidylate kinase (CMP,UTP),nuclear
   Uridine 5'-triphosphate + cmp c9h12n3o8p ⇌ cdp c9h12n3o11p2 + udp c9h11n2o12p2  (nucleus)
   Genes: Cmpk1

94. cytidylate kinase (CMP,dATP),nuclear
   datp c10h12n5o12p3 + cmp c9h12n3o8p ⇌ cdp c9h12n3o11p2 + dadp c10h12n5o9p2  (nucleus)
   Genes: Cmpk1

95. cytidylate kinase (CMP,dCTP),nuclear
   dctp c9h12n3o13p3 + cmp c9h12n3o8p ⇌ cdp c9h12n3o11p2 + dcdp c9h12n3o10p2  (nucleus)
   Genes: Cmpk1

96. nucleoside-diphosphate kinase (ATP:CDP),nuclear, EC 2.7.4.6
   atp c10h12n5o13p3 + cdp c9h12n3o11p2 ⇌ adp c10h12n5o10p2 + ctp c9h12n3o14p3  (nucleus)
   Genes: LOC100765914 or Ak9

97. UMP kinase (CTP),nuclear
   ctp c9h12n3o14p3 + ump c9h11n2o9p ⇌ cdp c9h12n3o11p2 + udp c9h11n2o12p2  (nucleus)
   Genes: Cmpk1

98. cytidylate kinase (dCMP,CTP),nuclear
   Uridine 5'-triphosphate + dcmp c9h12n3o7p ⇌ dcdp c9h12n3o10p2 + udp c9h11n2o12p2  (nucleus)
   Genes: Cmpk1

99. cytidylate kinase (dCMP,dGTP),nuclear
   dgtp c10h12n5o13p3 + dcmp c9h12n3o7p ⇌ dgdp c10h12n5o10p2 + dcdp c9h12n3o10p2  (nucleus)
   Genes: Cmpk1

100. cytidylate kinase (dCMP,dCTP),nuclear
   dctp c9h12n3o13p3 + dcmp c9h12n3o7p ⇌ 2 dcdp c9h12n3o10p2  (nucleus)
   Genes: Cmpk1

101. cytidylate kinase (dCMP,dATP),nuclear
   datp c10h12n5o12p3 + dcmp c9h12n3o7p ⇌ dcdp c9h12n3o10p2 + dadp c10h12n5o9p2  (nucleus)
   Genes: Cmpk1

102. nucleoside-diphosphate kinase (ATP:dADP), nuclear, EC 2.7.4.6
   atp c10h12n5o13p3 + dadp c10h12n5o9p2 ⇌ datp c10h12n5o12p3 + adp c10h12n5o10p2  (nucleus)
   Genes: LOC100765914 or Ak9

103. UMP kinase (dATP),nuclear
   datp c10h12n5o12p3 + ump c9h11n2o9p ⇌ dadp c10h12n5o9p2 + udp c9h11n2o12p2  (nucleus)
   Genes: Cmpk1

104. Deoxycytidine kinase, nuclear (UTP), EC 2.7.1.74
   deoxycytidine + Uridine 5'-triphosphate ⇌ H+ + dcmp c9h12n3o7p + udp c9h11n2o12p2  (nucleus)
   Genes: Dck

105. cytidylate kinase (dCMP),nuclear, EC 2.7.4.13, 2.7.4.14, 2.7.4.25
   atp c10h12n5o13p3 + dcmp c9h12n3o7p ⇌ adp c10h12n5o10p2 + dcdp c9h12n3o10p2  (nucleus)
   Genes: Cmpk1 or Ak9 or Ak7 or Ak8

106. cytidylate kinase (dCMP,GTP),nuclear
   gtp c10h12n5o14p3 + dcmp c9h12n3o7p ⇌ dcdp c9h12n3o10p2 + gdp c10h12n5o11p2  (nucleus)
   Genes: Cmpk1 or Ak5 or Ak8

107. nucleoside-diphosphate kinase (ATP:dCDP), nuclear, EC 2.7.4.6
   atp c10h12n5o13p3 + dcdp c9h12n3o10p2 ⇌ dctp c9h12n3o13p3 + adp c10h12n5o10p2  (nucleus)
   Genes: LOC100765914 or Ak9

108. dCTP diphosphatase, nuclear, EC 3.6.1.12, 3.6.1.65, 3.6.1.9
   dctp c9h12n3o13p3 + h2o → H+ + diphosphate + dcmp c9h12n3o7p  (nucleus)
   Genes: Dctpp1

109. Deoxycytidine kinase, nuclear (ATP), EC 2.7.1.145, 2.7.1.213, 2.7.1.74
   atp c10h12n5o13p3 + deoxycytidine ⇌ H+ + adp c10h12n5o10p2 + dcmp c9h12n3o7p  (nucleus)
   Genes: Dck

110. UMP kinase (dCTP),nuclear
   dctp c9h12n3o13p3 + ump c9h11n2o9p ⇌ dcdp c9h12n3o10p2 + udp c9h11n2o12p2  (nucleus)
   Genes: Cmpk1

111. nucleoside-diphosphate kinase (ATP:UDP), nuclear, EC 2.7.4.6
   atp c10h12n5o13p3 + udp c9h11n2o12p2 ⇌ adp c10h12n5o10p2 + Uridine 5'-triphosphate  (nucleus)
   Genes: LOC100765914 or Ak9

112. UMP kinase (UTP),nuclear
   ump c9h11n2o9p + Uridine 5'-triphosphate ⇌ 2 udp c9h11n2o12p2  (nucleus)
   Genes: Cmpk1

113. UMP kinase (GTP),nuclear
   gtp c10h12n5o14p3 + ump c9h11n2o9p ⇌ udp c9h11n2o12p2 + gdp c10h12n5o11p2  (nucleus)
   Genes: Cmpk1

114. UMP kinase (dGTP),nuclear
   dgtp c10h12n5o13p3 + ump c9h11n2o9p ⇌ dgdp c10h12n5o10p2 + udp c9h11n2o12p2  (nucleus)
   Genes: Cmpk1

115. nucleoside-diphosphate kinase (ATP:dGDP), nuclear, EC 2.7.4.6
   atp c10h12n5o13p3 + dgdp c10h12n5o10p2 ⇌ dgtp c10h12n5o13p3 + adp c10h12n5o10p2  (nucleus)
   Genes: LOC100765914 or Ak9

116. UMP kinase, nuclear, EC 2.7.4.14, 2.7.4.22, 2.7.4.4
   atp c10h12n5o13p3 + ump c9h11n2o9p ⇌ adp c10h12n5o10p2 + udp c9h11n2o12p2  (nucleus)
   Genes: Cmpk1

117. Deoxyadenosine deaminase, extracellular, EC 3.5.4.4
   H+ + h2o + deoxyadenosine → ammonium + deoxyinosine  (extracellular space)
   Genes: Ada

118. deoxycytidine kinase, mitochondrial
   atp c10h12n5o13p3 + deoxycytidine → H+ + adp c10h12n5o10p2 + dcmp c9h12n3o7p  (mitochondrion)
   Genes: Tk2

119. cytidylate kinase (dCMP),mitochondrial, EC 2.7.4.13, 2.7.4.14, 2.7.4.25
   atp c10h12n5o13p3 + dcmp c9h12n3o7p ⇌ adp c10h12n5o10p2 + dcdp c9h12n3o10p2  (mitochondrion)
   Genes: Cmpk2

120. nucleoside-diphosphate kinase (ATP:dCDP), mitochondrial, EC 2.7.4.6
   atp c10h12n5o13p3 + dcdp c9h12n3o10p2 ⇌ adp c10h12n5o10p2 + dctp c9h12n3o13p3  (mitochondrion)
   Genes: Nme6 or Nme4 or Nme3

121. dCTP diphosphatase, mitochondrial, EC 3.6.1.12, 3.6.1.65, 3.6.1.9
   h2o + dctp c9h12n3o13p3 → H+ + diphosphate + dcmp c9h12n3o7p  (mitochondrion)
   Genes: Dctpp1

122. deoxyuridine kinase (ATP:Deoxyuridine), EC 2.7.1.145, 2.7.1.21
   atp c10h12n5o13p3 + deoxyuridine → H+ + adp c10h12n5o10p2 + dump c9h11n2o8p  (cytosol)
   Genes: Tk1 or Tk2

123. deoxyuridine phosphorylase, EC 2.4.2.1, 2.4.2.2, 2.4.2.3
   phosphate + deoxyuridine ⇌ 2-deoxy-d-ribose 1-phosphate + uracil  (cytosol)
   Genes: Upp2

124. guanosine kinase (mitochondrial), EC 2.7.1.73
   atp c10h12n5o13p3 + guanosine → H+ + adp c10h12n5o10p2 + gmp(3-)  (mitochondrion)

125. guanylate kinase (GMP:ATP), mitochondrial, EC 2.7.4.8
   atp c10h12n5o13p3 + gmp(3-) ⇌ adp c10h12n5o10p2 + gdp c10h12n5o11p2  (mitochondrion)
   Genes: Guk1

126. guanylate cyclase, EC 4.6.1.1, 4.6.1.2
   gtp c10h12n5o14p3 → diphosphate + 3',5'-cyclic gmp  (cytosol)
   Genes: LOC100750501 or Npr1 or Gucy2d or LOC100755503 or Gucy2c or Npr2 or Npr3 or ((Gucy1a2 or Gucy1a1) and (Gucy1b1 or LOC100752832))

127. 3',5'-cyclic-nucleotide phosphodiesterase, EC 3.1.4.17, 3.1.4.35
   h2o + 3',5'-cyclic gmp → H+ + gmp c10h12n5o8p  (cytosol)
   Genes: Pde1b or Pde2a or Pde10a or Pde5a or LOC100756511 or Pde9a or Pde1a or Pde3a or Pde1c or Pde3b or (((Pde6b and Pde6a) or Pde6c) and Pde6g and Pde6d)

128. Nucleoside-Triphosphate Diphosphatase
   h2o + atp c10h12n5o13p3 → H+ + amp c10h12n5o7p + diphosphate  (mitochondrion)
   Genes: Itpa

129. Exodeoxyribonuclease Iii
   h2o + DNA → 0.2 dgmp c10h12n5o7p + 0.3 dtmp c10h13n2o8p + 0.3 damp c10h12n5o6p + 0.2 dcmp c9h12n3o7p  (cytosol)
   Genes: Rad1 or Rad9a or Trex2 or Trex1

130. 2-deoxynucleoside 5-phosphate N-hydrolase
   2 h2o + dgmp c10h12n5o7p → d-ribitol 5-phosphate + guanine  (cytosol)
   Genes: Dnph1

131. 5'-nucleotidase (dGMP), EC 3.1.3.5, 3.1.3.89
   h2o + dgmp c10h12n5o7p → phosphate + deoxyguanosine  (cytosol)
   Genes: Nt5c2 or Nt5c or Nt5c1b or Nt5c1a or Nt5c3a or Nt5e

132. deoxyguanosine kinase
   atp c10h12n5o13p3 + deoxyguanosine → H+ + adp c10h12n5o10p2 + dgmp c10h12n5o7p  (cytosol)
   Genes: Dguok

133. insosine kinase, mitochondrial, EC 2.7.1.73
   atp c10h12n5o13p3 + inosine → H+ + adp c10h12n5o10p2 + IMP  (mitochondrion)

134. nucleoside-diphosphatase (IDP), extracellular, EC 3.6.1.5, 3.6.1.6, 3.6.1.64
   h2o + idp c10h11n4o11p2 → H+ + phosphate + imp c10h11n4o8p  (extracellular space)
   Genes: Cant1 or Entpd1 or Entpd8 or Entpd3

135. nucleoside-diphosphatase (GDP), extracellular, EC 3.6.1.42, 3.6.1.5, 3.6.1.6
   h2o + gdp c10h12n5o11p2 → H+ + phosphate + gmp c10h12n5o8p  (extracellular space)
   Genes: Cant1 or Entpd1 or Entpd8 or Entpd3

136. 5'-nucleotidase (GMP), extracellular, EC 3.1.3.5
   h2o + gmp c10h12n5o8p → phosphate + guanosine  (extracellular space)
   Genes: Nt5e or Nt5c

137. nucleoside-diphosphatase (GDP), Golgi apparatus, EC 3.6.1.42, 3.6.1.5, 3.6.1.6
   gdp c10h12n5o11p2 + h2o → H+ + gmp c10h12n5o8p + phosphate  (Golgi apparatus)
   Genes: Entpd4

138. nucleoside-diphosphatase (UDP), endoplasmic reticulum, EC 3.1.3.2, 3.6.1.5, 3.6.1.6
   h2o + udp c9h11n2o12p2 → H+ + phosphate + ump c9h11n2o9p  (endoplasmic reticulum)
   Genes: Entpd4 or Cant1 or Entpd5

139. nucleoside-diphosphatase (UDP), Golgi apparatus, EC 3.1.3.2, 3.6.1.5, 3.6.1.6
   udp c9h11n2o12p2 + h2o → H+ + phosphate + ump c9h11n2o9p  (Golgi apparatus)
   Genes: Entpd4

140. nucleoside-diphosphatase (UTP), extracellular, EC 3.1.3.2, 3.6.1.15, 3.6.1.39
   h2o + Uridine 5'-triphosphate → H+ + phosphate + udp c9h11n2o12p2  (extracellular space)
   Genes: Cant1 or Entpd1 or Entpd8 or Entpd3

141. nucleoside-diphosphatase (UDP), extracellular, EC 3.1.3.2, 3.6.1.5, 3.6.1.6
   h2o + udp c9h11n2o12p2 → H+ + phosphate + ump c9h11n2o9p  (extracellular space)
   Genes: Cant1 or Entpd1 or Entpd8 or Entpd3

142. nucleoside-diphosphate kinase (ATP:GDP), EC 2.7.4.6
   atp c10h12n5o13p3 + gdp c10h12n5o11p2 ⇌ adp c10h12n5o10p2 + gtp c10h12n5o14p3  (cytosol)
   Genes: LOC100765627 or Nme7 or Nme3 or Ak9

143. nucleoside-diphosphate kinase (ATP:dIDP), EC 2.7.4.6
   atp c10h12n5o13p3 + didp; 2'-deoxyinosine-5'-diphosphate(3-) ⇌ adp c10h12n5o10p2 + ditp(4-)  (cytosol)
   Genes: LOC100765627 or Nme7 or Nme3 or Ak9

144. nucleoside-diphosphate kinase (ATP:dIDP), mitochondrial, EC 2.7.4.6
   atp c10h12n5o13p3 + didp; 2'-deoxyinosine-5'-diphosphate(3-) ⇌ adp c10h12n5o10p2 + ditp(4-)  (mitochondrion)
   Genes: Nme6 or Nme4 or Nme3

145. nucleoside-diphosphate kinase (ATP:dIDP), nuclear, EC 2.7.4.6
   atp c10h12n5o13p3 + didp; 2'-deoxyinosine-5'-diphosphate(3-) ⇌ adp c10h12n5o10p2 + ditp(4-)  (nucleus)
   Genes: LOC100765914 or Ak9

146. nucleoside-diphosphate kinase (ATP:GDP), mitochondrial, EC 2.7.4.6
   atp c10h12n5o13p3 + gdp c10h12n5o11p2 ⇌ adp c10h12n5o10p2 + gtp c10h12n5o14p3  (mitochondrion)
   Genes: Nme6 or Nme4 or Nme3

147. nucleoside-diphosphate kinase (ATP:GDP), nuclear, EC 2.7.4.6
   atp c10h12n5o13p3 + gdp c10h12n5o11p2 ⇌ adp c10h12n5o10p2 + gtp c10h12n5o14p3  (nucleus)
   Genes: LOC100765914 or Ak9

148. nucleoside-diphosphate kinase (ATP:UDP), mitochondrial, EC 2.7.4.6
   atp c10h12n5o13p3 + UDP ⇌ adp c10h12n5o10p2 + Uridine 5'-triphosphate  (mitochondrion)
   Genes: Nme6 or Nme4 or Nme3

149. nucleoside-diphosphate kinase (ATP:dTDP), mitochondrial, EC 2.7.4.6
   atp c10h12n5o13p3 + dtdp c10h13n2o11p2 ⇌ adp c10h12n5o10p2 + dttp c10h13n2o14p3  (mitochondrion)
   Genes: Nme6 or Nme4 or Nme3

150. dTTP diphosphatase, mitochondrial, EC 3.6.1.19, 3.6.1.9
   h2o + dttp c10h13n2o14p3 → H+ + diphosphate + dtmp c10h13n2o8p  (mitochondrion)
   Genes: Dctpp1

151. 5'-nucleotidase (dTMP), mitochondrial, EC 3.1.3.35, 3.1.3.5, 3.1.3.89
   h2o + dtmp c10h13n2o8p → phosphate + thymidine c10h14n2o5  (mitochondrion)
   Genes: Nt5m

152. thymidine kinase (ATP:thymidine), EC 2.7.1.145, 2.7.1.21
   atp c10h12n5o13p3 + thymidine c10h14n2o5 → H+ + adp c10h12n5o10p2 + dtmp c10h13n2o8p  (mitochondrion)
   Genes: Tk2

153. nucleoside-diphosphate kinase (ATP:dTDP), nuclear, EC 2.7.4.6
   atp c10h12n5o13p3 + dtdp c10h13n2o11p2 ⇌ dttp c10h13n2o14p3 + adp c10h12n5o10p2  (nucleus)
   Genes: LOC100765914 or Ak9

154. dTTP diphosphatase, nuclear, EC 3.6.1.19, 3.6.1.9
   dttp c10h13n2o14p3 + h2o → H+ + diphosphate + DTMP  (nucleus)
   Genes: Dctpp1

155. nucleoside-diphosphate kinase (ATP:dGDP), mitochondrial, EC 2.7.4.6
   atp c10h12n5o13p3 + dgdp c10h12n5o10p2 ⇌ adp c10h12n5o10p2 + dgtp c10h12n5o13p3  (mitochondrion)
   Genes: Nme6 or Nme4 or Nme3

156. nucleoside-diphosphate kinase (ATP:dUDP), nuclear, EC 2.7.4.6
   atp c10h12n5o13p3 + dudp c9h11n2o11p2 ⇌ adp c10h12n5o10p2 + dutp c9h11n2o14p3  (nucleus)
   Genes: LOC100765914 or Ak9

157. dUTP diphosphatase, nuclear, EC 3.6.1.-, 3.6.1.23, 3.6.1.9
   h2o + dutp c9h11n2o14p3 → H+ + diphosphate + dump c9h11n2o8p  (nucleus)
   Genes: Dut

158. nucleoside-diphosphate kinase (ATP:dADP), mitochondrial, EC 2.7.4.6
   atp c10h12n5o13p3 + dadp c10h12n5o9p2 ⇌ adp c10h12n5o10p2 + datp c10h12n5o12p3  (mitochondrion)
   Genes: Nme6 or Nme4 or Nme3

159. nucleoside-diphosphate kinase (ATP:IDP), mitochondrial, EC 2.7.4.6
   atp c10h12n5o13p3 + idp(3-) ⇌ adp c10h12n5o10p2 + itp(3-)  (mitochondrion)
   Genes: Nme6 or Nme4 or Nme3

160. nucleoside-diphosphate kinase (ATP:IDP), nuclear, EC 2.7.4.6
   atp c10h12n5o13p3 + idp c10h11n4o11p2 ⇌ adp c10h12n5o10p2 + itp c10h11n4o14p3  (nucleus)
   Genes: LOC100765914 or Ak9

161. 5'-nucleotidase (UMP), mitochondrial, EC 3.1.3.5
   h2o + ump(2-) → phosphate + uridine  (mitochondrion)
   Genes: Nt5m

162. 5'-nucleotidase (CMP), extracellular, EC 3.1.3.5, 3.1.3.91
   h2o + cmp c9h12n3o8p → cytidine + phosphate  (extracellular space)
   Genes: Nt5e or Nt5c

163. 5'-nucleotidase (AMP), EC 3.1.3.5
   amp c10h12n5o7p + h2o → phosphate + adenosine  (cytosol)
   Genes: Nt5c2 or Nt5c1b or Nt5c or Nt5c1a or Nt5c3a

164. adenosine kinase, EC 2.7.1.20, 2.7.1.74
   atp c10h12n5o13p3 + adenosine → amp c10h12n5o7p + H+ + adp c10h12n5o10p2  (cytosol)
   Genes: Adk

165. 5'-nucleotidase (AMP), extracellular, EC 3.1.3.5
   h2o + amp c10h12n5o7p → adenosine + phosphate  (extracellular space)
   Genes: Nt5e or Nt5c

166. nucleoside-triphosphatase (GTP), EC 3.6.1.15, 3.6.1.5, 3.6.5.1
   h2o + gtp c10h12n5o14p3 → H+ + phosphate + gdp c10h12n5o11p2  (extracellular space)
   Genes: Cant1 or Entpd1 or Entpd8 or Entpd3 or Ntpcr

167. hypoxanthine dehydrogenase
   h2o + NAD+ + hypoxanthine → H+ + NADH + xanthine  (cytosol)
   Genes: Xdh

168. sulfate adenylyltransferase, EC 2.7.7.4
   atp c10h12n5o13p3 + H+ + sulfate → diphosphate + adenosine 5'-phosphosulfate  (cytosol)
   Genes: Papss2 or LOC100762413

169. adenylyl-sulfate kinase, EC 2.7.1.25
   atp c10h12n5o13p3 + adenosine 5'-phosphosulfate → H+ + adp c10h12n5o10p2 + 3'-phosphoadenosine 5'-phosphosulfate; (2r,3s,4r,5r)-5-(6-amino-9h-purin-9-yl)-4-hydroxy-2-({[(sulfonatooxy)phosphinato]oxy}methyl)oxolan-3-yl phosphate  (cytosol)
   Genes: Papss2 or LOC100762413

170. 3',5'-bisphosphate nucleotidase (paps), EC 3.1.3.7
   h2o + 3'-phosphoadenosine 5'-phosphosulfate; (2r,3s,4r,5r)-5-(6-amino-9h-purin-9-yl)-4-hydroxy-2-({[(sulfonatooxy)phosphinato]oxy}methyl)oxolan-3-yl phosphate → phosphate + adenosine 5'-phosphosulfate  (cytosol)
   Genes: Bpnt1

171. sulfate adenylyltransferase, nuclear, EC 2.7.7.4
   H+ + atp c10h12n5o13p3 + sulfate → diphosphate + 5'-adenylyl sulfate(2-)  (nucleus)
   Genes: LOC100762413 or Papss2

172. adenylyl-sulfate kinase, nuclear, EC 2.7.1.25
   atp c10h12n5o13p3 + 5'-adenylyl sulfate(2-) → H+ + adp c10h12n5o10p2 + 3'-phosphoadenosine 5'-phosphosulfate; (2r,3s,4r,5r)-5-(6-amino-9h-purin-9-yl)-4-hydroxy-2-({[(sulfonatooxy)phosphinato]oxy}methyl)oxolan-3-yl phosphate  (nucleus)
   Genes: LOC100762413 or Papss2

173. thymidine kinase (ATP:thymidine), EC 2.7.1.145, 2.7.1.21
   atp c10h12n5o13p3 + thymidine c10h14n2o5 → H+ + adp c10h12n5o10p2 + dtmp c10h13n2o8p  (cytosol)
   Genes: Tk2 or Tk1

174. thioredoxin reductase (NADPH), EC 1.6.4.5, 1.8.1.9
   H+ + NADPH + oxidized thioredoxin → NADP+ + reduced thioredoxin  (mitochondrion)
   Genes: Txnrd3 or Txnrd2

175. UDP-D-glucuronate decarboxylase, Golgi apparatus, EC 4.1.1.35
   H+ + udp-d-glucuronate → udp-d-xylose + co2  (Golgi apparatus)
   Genes: Uxs1

176. UMP Kinase, mitochondrial, EC 2.7.4.14, 2.7.4.22, 2.7.4.4
   atp c10h12n5o13p3 + ump(2-) ⇌ adp c10h12n5o10p2 + UDP  (mitochondrion)
   Genes: Cmpk2

177. deoxyuridine kinase (ATP:Deoxyuridine), mitochondrial, EC 2.7.1.145, 2.7.1.21
   atp c10h12n5o13p3 + deoxyuridine → H+ + adp c10h12n5o10p2 + dump c9h11n2o8p  (mitochondrion)
   Genes: Tk2

178. 5'-nucleotidase (dUMP),mitochondrial, EC 3.1.3.5, 3.1.3.89
   h2o + dump c9h11n2o8p → phosphate + deoxyuridine  (mitochondrion)
   Genes: Nt5m

179. uridylate kinase (dUMP), mitochondrial, EC 2.7.4.13, 2.7.4.4, 2.7.4.9
   atp c10h12n5o13p3 + dump c9h11n2o8p ⇌ adp c10h12n5o10p2 + dudp c9h11n2o11p2  (mitochondrion)
   Genes: Cmpk2 or Dtymk

180. nucleoside-diphosphate kinase (ATP:dUDP), mitochondrial, EC 2.7.4.6
   atp c10h12n5o13p3 + dudp c9h11n2o11p2 ⇌ adp c10h12n5o10p2 + dutp c9h11n2o14p3  (mitochondrion)
   Genes: Nme6 or Nme4 or Nme3

181. dUTP diphosphatase, EC 3.6.1.-, 3.6.1.23, 3.6.1.9
   h2o + dutp c9h11n2o14p3 → H+ + diphosphate + dump c9h11n2o8p  (mitochondrion)
   Genes: Dut or Itpa

182. nucleoside-diphosphate kinase (ATP:IDP), EC 2.7.4.6
   atp c10h12n5o13p3 + idp c10h11n4o11p2 ⇌ adp c10h12n5o10p2 + itp c10h11n4o14p3  (cytosol)
   Genes: LOC100765627 or Nme7 or Nme3 or Ak9

183. uridine kinase (ITP:Uridine), EC 2.7.1.48
   itp c10h11n4o14p3 + uridine → H+ + idp c10h11n4o11p2 + ump c9h11n2o9p  (cytosol)
   Genes: Uck1 or Uck2

Genes: Cmpk1, Ak1, Ak5, Ak7, Ak8, Ak9, LOC100774576, Ak2, Ak3, LOC100774512, Ak4, Adcy1, Adcy2, Adcy3, Adcy4, Adcy5, Adcy6, Adcy7, Adcy9, Adcy10, LOC113837458, Adk, Nudt5, Adprm, Papss2, LOC100762413, Adsl, Adss2, Adss1, Ampd2, Ampd1, Ampd3, Entpd3, Entpd2, Entpd5, Entpd1, Entpd6, Entpd8, Bpnt1, Ctps1, Ctps2, Uck1, Uck2, Cmpk2, Ada, Dctpp1, Tk2, Dck, Guk1, Dnph1, Dtymk, Tk1, Upp2, Dut, Itpa, Gmpr2, Gmpr, Gmps, LOC100750501, Npr1, Gucy2d, LOC100755503, Gucy2c, Npr2, Npr3, Gucy1a2, Gucy1a1, Gucy1b1, LOC100752832, LOC100766101, Polr3b, Ripor1, Polr2b, Polr3e, Polr1h, Polr1a, Tut7, LOC100773010, Polr2e, Polrmt, Polr2f, Polr2c, LOC100765719, Polr3g, Papolg, Polr3gl, Polr1b, Polr3f, Tut4, Polr1e, Polr2d, Polr2k, Polr3a, Tut1, LOC100765374, Polr2h, Tent2, Polr2g, Polr3d, Polr1c, LOC100761930, Nqo1, Polr2a, Polr3c, Polr1d, Papolb, Pnpt1, Rad1, Rad9a, Trex2, Trex1, Impdh1, Impdh2, Cant1, Entpd4, Nudt16, LOC100765627, Nme7, Nme3, Nme6, Nme4, LOC100765914, Nt5c2, Nt5c, Nt5c1b, Nt5c1a, Nt5c3a, Nt5e, Nt5m, Ntpcr, Pde1b, Pde2a, Pde10a, Pde7b, Pde4d, Pde8b, LOC100756511, Pde4a, Pde8a, Pde7a, Pde1a, Pde4c, Pde3a, Pde4b, Pde1c, Pde3b, Pde5a, Pde9a, Pde6b, Pde6a, Pde6c, Pde6g, Pde6d, Pnp, Xdh, Dguok, Uckl1, Rrm1, Rrm2b, Rrm2, Tyms, Txnrd1, Txnrd3, Txnrd2, Uxs1